# Degradation of aromatic compounds - Acinetobacter haemolyticus
KEGG pathway ahl01220
Organism: Acinetobacter haemolyticus (Prokaryotes > Bacteria > other Gammaproteobacteria > Acinetobacter)
Genes are placed on KEGG's reference pathway by orthology. The organism may not use every step.
Class: Pathway map

Reactions:
  2-Hydroxymuconate <=> gamma-Oxalocrotonate (R03966, EC 5.3.2.6). Catalysed by 4-oxalocrotonate tautomerase: AHTJS_04760.
  2-Hydroxy-5-methyl-cis,cis-muconate <=> 2-Oxo-5-methyl-cis-muconate (R05389, EC 5.3.2.6). Catalysed by 4-oxalocrotonate tautomerase: AHTJS_04760.
  trans-Cinnamate => cis-3-(3-Carboxyethenyl)-3,5-cyclohexadiene-1,2-diol. trans-Cinnamate + Oxygen + NADH + H+ <=> cis-3-(3-Carboxyethenyl)-3,5-cyclohexadiene-1,2-diol + NAD+ (R06783, EC 1.14.12.19). Catalysed by 3-phenylpropionate/trans-cinnamate dioxygenase ferredoxin reductase component: AHTJS_05485, AHTJS_05730.
  5-Carboxymethyl-2-hydroxymuconate <=> 5-Carboxy-2-oxohept-3-enedioate (R04379, EC 5.3.3.10). Catalysed by 5-carboxymethyl-2-hydroxymuconate isomerase: AHTJS_09665.
  2-Oxo-2,3-dihydrofuran-5-acetate => 3-Oxoadipate. 2-Oxo-2,3-dihydrofuran-5-acetate + H2O <=> 3-Oxoadipate (R02991, EC 3.1.1.24). Catalysed by 3-oxoadipate enol-lactonase: AHTJS_06190.
  3,4-Dihydroxybenzoate => 3-Carboxy-cis,cis-muconate. 3,4-Dihydroxybenzoate + Oxygen <=> 3-Carboxy-cis,cis-muconate (R01631, EC 1.13.11.3). Catalysed by protocatechuate 3,4-dioxygenase, alpha subunit: AHTJS_06210; protocatechuate 3,4-dioxygenase, beta subunit: AHTJS_06205.
  3-Carboxy-cis,cis-muconate => 2-Carboxy-2,5-dihydro-5-oxofuran-2-acetate. 2-Carboxy-2,5-dihydro-5-oxofuran-2-acetate <=> 3-Carboxy-cis,cis-muconate (R03307, EC 5.5.1.2). Catalysed by 3-carboxy-cis,cis-muconate cycloisomerase: AHTJS_06185.
  2-Carboxy-2,5-dihydro-5-oxofuran-2-acetate => 2-Oxo-2,3-dihydrofuran-5-acetate. 2-Carboxy-2,5-dihydro-5-oxofuran-2-acetate <=> 2-Oxo-2,3-dihydrofuran-5-acetate + CO2 (R03470, EC 4.1.1.44). Catalysed by 4-carboxymuconolactone decarboxylase: AHTJS_06200, AHTJS_13785.
  4-Hydroxybenzoate => 3,4-Dihydroxybenzoate. 4-Hydroxybenzoate + Oxygen + NADPH + H+ <=> 3,4-Dihydroxybenzoate + NADP+ + H2O (R01298, EC 1.14.13.2). Catalysed by p-hydroxybenzoate 3-monooxygenase: AHTJS_11655.
  Phenylpropanoate => cis-3-(Carboxy-ethyl)-3,5-cyclo-hexadiene-1,2-diol. Phenylpropanoate + Oxygen + NADH + H+ <=> cis-3-(Carboxy-ethyl)-3,5-cyclo-hexadiene-1,2-diol + NAD+ (R06782, EC 1.14.12.19). Catalysed by 3-phenylpropionate/trans-cinnamate dioxygenase ferredoxin reductase component: AHTJS_05485, AHTJS_05730.
  1-Hydroxymethylnaphthalene => 1-Naphthaldehyde. 1-Hydroxymethylnaphthalene + NAD+ <=> 1-Naphthaldehyde + NADH + H+ (R06917, EC 1.1.1.1). Catalysed by S-(hydroxymethyl)glutathione dehydrogenase / alcohol dehydrogenase: AHTJS_13725; alcohol dehydrogenase: AHTJS_11725.
  (2-Naphthyl)methanol => 2-Naphthaldehyde. (2-Naphthyl)methanol + NAD+ <=> 2-Naphthaldehyde + NADH + H+ (R06927, EC 1.1.1.1). Catalysed by S-(hydroxymethyl)glutathione dehydrogenase / alcohol dehydrogenase: AHTJS_13725; alcohol dehydrogenase: AHTJS_11725.
